Pathway: Metabolic pathways - Enterobacter adelaidei (part 6 of 10)
KEGG pathway eax01100
Organism: Enterobacter adelaidei (Prokaryotes > Bacteria > Enterobacteria > Enterobacter)
The steps and any description are KEGG's general ones. This genome's genes are matched to them by orthology.
Only part of this genome's gene assignments is listed here.

Reductive citrate cycle (Arnon-Buchanan cycle) (module M00173, partly present):
Step 8: Succinyl-CoA <=> 2-Oxoglutarate. Reaction R01197.
Step 9: 2-Oxoglutarate <=> Isocitrate. Reaction R00267 (icd), as in step 3 of module M00009.
Step 10: Isocitrate <=> cis-Aconitate. Reaction R01900 (acnB, acnA), as in step 2 of module M00009.
Step 11: cis-Aconitate <=> Citrate. Reaction R01325 (acnB, acnA), as in step 2 of module M00009.
Step 12: Citrate <=> (3S)-Citryl-CoA. Reaction R01322.
Step 13: (3S)-Citryl-CoA <=> Oxaloacetate + Acetyl-CoA. Reaction R00354.

Reductive pentose phosphate cycle (Calvin cycle) (module M00165, partly present):
Step 1: CO2 + D-Ribulose 1,5-bisphosphate <=> 3-Phospho-D-glycerate. Reaction R00024.
Step 2: 3-Phospho-D-glycerate <=> 3-Phospho-D-glyceroyl phosphate. Reaction R01512 (pgk), as in step 7 of module M00001.
Step 3: 3-Phospho-D-glyceroyl phosphate <=> D-Glyceraldehyde 3-phosphate. Reaction R01061 (gapA, gap), as in step 6 of module M00001.
Step 4: D-Glyceraldehyde 3-phosphate <=> Glycerone phosphate. Reaction R01015 (tpiA), as in step 5 of module M00001.
Step 5: D-Glyceraldehyde 3-phosphate + Glycerone phosphate <=> D-Fructose 1,6-bisphosphate. Reaction R01068 (AAHF05_01690, fbaA, fbaB), as in step 4 of module M00001.
Step 6: D-Fructose 1,6-bisphosphate <=> D-Fructose 6-phosphate. Reaction R00762 (glpX, fbp), as in step 8 of module M00003.
Step 7: D-Fructose 6-phosphate + D-Glyceraldehyde 3-phosphate <=> D-Erythrose 4-phosphate + D-Xylulose 5-phosphate. Reaction R01067 (AAHF05_13615, AAHF05_13620, AAHF05_15365, AAHF05_15370, tkt), as in step 8 of module M00004.
Step 8: D-Erythrose 4-phosphate + Glycerone phosphate <=> Sedoheptulose 1,7-bisphosphate. Sedoheptulose 1,7-bisphosphate <=> Glycerone phosphate + D-Erythrose 4-phosphate (R01829, EC 4.1.2.13). Catalysed by fructose-bisphosphate aldolase, class II: AAHF05_01690, fbaA; fructose-bisphosphate aldolase, class I: fbaB.
Step 9: From the product of step 7: D-Erythrose 4-phosphate + D-Fructose 6-phosphate <=> Sedoheptulose 7-phosphate + D-Glyceraldehyde 3-phosphate. Reaction R08575 (tal), as in step 7 of module M00004.
Step 10: From the product of step 8: Sedoheptulose 1,7-bisphosphate <=> Sedoheptulose 7-phosphate. Reaction R01845.
Step 11: Sedoheptulose 7-phosphate + D-Glyceraldehyde 3-phosphate <=> D-Ribose 5-phosphate + D-Xylulose 5-phosphate. Reaction R01641 (AAHF05_13615, AAHF05_13620, AAHF05_15365, AAHF05_15370, tkt), as in step 6 of module M00004.
Step 12: D-Ribose 5-phosphate <=> D-Ribulose 5-phosphate. Reaction R01056 (rpiA), as in step 5 of module M00004.
Step 13: From the product of step 11: D-Xylulose 5-phosphate <=> D-Ribulose 5-phosphate. Reaction R01529 (rpe), as in step 4 of module M00004.
Step 14: D-Ribulose 5-phosphate <=> D-Ribulose 1,5-bisphosphate. ATP + D-Ribulose 5-phosphate <=> ADP + D-Ribulose 1,5-bisphosphate (R01523, EC 2.7.1.19). Catalysed by phosphoribulokinase: AAHF05_20715.

Methylaspartate cycle (module M00740, partly present):
Step 1: Oxaloacetate + Acetyl-CoA <=> Citrate. Reaction R00351 (AAHF05_06135), as in step 1 of module M00009.
Step 2: Citrate <=> cis-Aconitate. Reaction R01325 (acnB, acnA), as in step 2 of module M00009.
Step 3: cis-Aconitate <=> Isocitrate. Reaction R01900 (acnB, acnA), as in step 2 of module M00009.
Step 4: Isocitrate <=> Oxalosuccinate. Reaction R01899 (icd), as in step 3 of module M00009.
Step 5: Oxalosuccinate <=> 2-Oxoglutarate. Reaction R00268 (icd), as in step 3 of module M00009.
Step 6: 2-Oxoglutarate <=> L-Glutamate. L-Glutamate + NADP+ + H2O <=> 2-Oxoglutarate + Ammonia + NADPH + H+ (R00248, EC 1.4.1.13, 1.4.1.4). Catalysed by glutamate dehydrogenase (NADP+): gdhA (AAHF05_08995); glutamate synthase (NADPH) large chain: gltB (AAHF05_20120); glutamate synthase (NADPH) small chain: gltD (AAHF05_20125).
Step 7: L-Glutamate <=> L-threo-3-Methylaspartate. L-threo-3-Methylaspartate <=> L-Glutamate (R00262, EC 5.4.99.1). Catalysed by methylaspartate mutase sigma subunit: glmS (AAHF05_07665); methylaspartate mutase epsilon subunit: AAHF05_07655.
Step 8: L-threo-3-Methylaspartate <=> Mesaconate. L-threo-3-Methylaspartate <=> Mesaconate + Ammonia (R03696, EC 4.3.1.2). Catalysed by methylaspartate ammonia-lyase: AAHF05_07650.
Step 9: Mesaconate <=> 2-Methylfumaryl-CoA. Reaction R10904.
Step 10: 2-Methylfumaryl-CoA <=> L-erythro-3-Methylmalyl-CoA. Reaction R05076.
Step 11: L-erythro-3-Methylmalyl-CoA <=> Glyoxylate. Reaction R00934.
Step 12: Glyoxylate + Acetyl-CoA <=> L-Malyl-CoA. Reaction R00473.
Step 13: L-Malyl-CoA <=> (S)-Malate. Reaction R10612.
Step 14: (S)-Malate <=> Oxaloacetate. Reaction R00342 (mdh), as in step 10 of module M00009.

Cobalamin biosynthesis, aerobic, uroporphyrinogen III => precorrin 2 => cobyrinate a,c-diamide (module M00925, partly present):
Step 1: Uroporphyrinogen III <=> Precorrin 2. Reaction R03194 (cysG, cobA, hemX), as in step 6 of module M00846.
Step 2: Precorrin 2 <=> Precorrin 3A. S-Adenosyl-L-methionine + Precorrin 2 <=> S-Adenosyl-L-homocysteine + Precorrin 3A + H+ (R03948, EC 2.1.1.130). Catalysed by precorrin-2/cobalt-factor-2 C20-methyltransferase: AAHF05_07750.
Step 3: Precorrin 3A <=> Precorrin 3B. Reaction R05217.
Step 4: Precorrin 3B <=> Precorrin 4. S-Adenosyl-L-methionine + Precorrin 3B <=> S-Adenosyl-L-homocysteine + Precorrin 4 (R05180, EC 2.1.1.131). Catalysed by precorrin-3B C17-methyltransferase / cobalt-factor III methyltransferase: AAHF05_07735.
Step 5: Precorrin 4 <=> Precorrin 5. S-Adenosyl-L-methionine + Precorrin 4 <=> S-Adenosyl-L-homocysteine + Precorrin 5 (R05181, EC 2.1.1.133). Catalysed by precorrin-4/cobalt-precorrin-4 C11-methyltransferase: AAHF05_07725.
Step 6: Precorrin 5 <=> Precorrin 6X. Reaction R05219.
Step 7: Precorrin 6X <=> Precorrin 6Y. Precorrin 6Y + NADP+ <=> Precorrin 6X + NADPH + H+ (R05150, EC 1.3.1.54). Catalysed by precorrin-6A/cobalt-precorrin-6A reductase: AAHF05_07740.
Step 8: Precorrin 6Y <=> Precorrin 8X. Reaction R05149.
Step 9: Precorrin 8X <=> Hydrogenobyrinate (R05177, EC 5.4.99.61). Catalysed by precorrin-8X/cobalt-precorrin-8 methylmutase: AAHF05_07705.
Step 10: Hydrogenobyrinate <=> Hydrogenobyrinate a,c diamide. Hydrogenobyrinate + 2 L-Glutamine + 2 ATP + 2 H2O <=> Hydrogenobyrinate a,c diamide + 2 Orthophosphate + 2 L-Glutamate + 2 ADP (R05224, EC 6.3.5.9). Catalysed by cobyrinic acid a,c-diamide synthase: AAHF05_07695.
Step 11: Hydrogenobyrinate a,c diamide <=> Cob(II)yrinate a,c diamide. Hydrogenobyrinate a,c diamide + Cobalt ion + ATP + H2O <=> Cob(II)yrinate a,c diamide + Orthophosphate + ADP + H+ (R05227, EC 6.6.1.2). Catalysed by cobaltochelatase CobS: AAHF05_22625.

Ubiquinone biosynthesis, O2-independent, prokaryotes, chorismate (+ polyprenyl-PP) => ubiquinol (module M00989, partly present):
Step 1: Chorismate <=> 4-Hydroxybenzoate. Reaction R01302 (ubiC), as in step 1 of module M00117.
Step 2: 4-Hydroxybenzoate + all-trans-Polyprenyl diphosphate <=> 4-Hydroxy-3-polyprenylbenzoate. Reaction R05000 (ubiA), as in step 2 of module M00117.
Step 3: 4-Hydroxy-3-polyprenylbenzoate <=> 2-Polyprenylphenol. Reaction R04985 (ubiD, AAHF05_15470, AAHF05_17915), as in step 3 of module M00117.
Step 4: 2-Polyprenylphenol <=> 2-Polyprenyl-6-hydroxyphenol. 2-Polyprenylphenol + Prephenate + Acceptor <=> 2-Polyprenyl-6-hydroxyphenol + Phenylpyruvate + CO2 + Reduced acceptor (R13439, EC 1.97.1.15). Catalysed by 2-(all-trans-polyprenyl)phenol 6-hydroxylase (prephenate) UbiU: AAHF05_19800; 2-(all-trans-polyprenyl)phenol 6-hydroxylase (prephenate) UbiV: AAHF05_19805.
Step 5: 2-Polyprenyl-6-hydroxyphenol <=> 2-Polyprenyl-6-methoxyphenol. Reaction R08769 (ubiG), as in step 5 of module M00117.
Step 6: 2-Polyprenyl-6-methoxyphenol <=> 2-Methoxy-6-all-trans-polyprenyl-1,4-benzoquinol. 2-Polyprenyl-6-methoxyphenol + Prephenate + Acceptor <=> 2-Methoxy-6-all-trans-polyprenyl-1,4-benzoquinol + Phenylpyruvate + CO2 + Reduced acceptor (R13440, EC 1.97.1.15). Catalysed by 2-(all-trans-polyprenyl)phenol 6-hydroxylase (prephenate) UbiU: AAHF05_19800; 2-(all-trans-polyprenyl)phenol 6-hydroxylase (prephenate) UbiV: AAHF05_19805.
Step 7: 2-Methoxy-6-all-trans-polyprenyl-1,4-benzoquinol <=> 5-Methoxy-2-methyl-3-(all-trans-polyprenyl)benzene-1,4-diol. Reaction R09737 (ubiE), as in step 7 of module M00117.
Step 8: 5-Methoxy-2-methyl-3-(all-trans-polyprenyl)benzene-1,4-diol <=> 3-Demethylubiquinol. 5-Methoxy-2-methyl-3-(all-trans-polyprenyl)benzene-1,4-diol + Prephenate + Acceptor <=> 3-Demethylubiquinol + Phenylpyruvate + CO2 + Reduced acceptor (R13441, EC 1.97.1.15). Catalysed by 2-(all-trans-polyprenyl)phenol 6-hydroxylase (prephenate) UbiU: AAHF05_19800; 2-(all-trans-polyprenyl)phenol 6-hydroxylase (prephenate) UbiV: AAHF05_19805.
Step 9: 3-Demethylubiquinol <=> Ubiquinol. Reaction R12657 (ubiG), as in step 9 of module M00117.

Methylcitrate cycle (module M00982, partly present):
Step 1: Oxaloacetate + Propanoyl-CoA <=> 2-Methylcitrate. Reaction R00931.
Step 2: 2-Methylcitrate <=> 2-Methyl-trans-aconitate. Reaction R11263.
Step 3: 2-Methyl-trans-aconitate <=> (Z)-But-2-ene-1,2,3-tricarboxylate. Reaction R11264.
Step 4: (Z)-But-2-ene-1,2,3-tricarboxylate <=> (2S,3R)-3-Hydroxybutane-1,2,3-tricarboxylate. (2S,3R)-3-Hydroxybutane-1,2,3-tricarboxylate <=> (Z)-But-2-ene-1,2,3-tricarboxylate + H2O (R04425, EC 4.2.1.99). Catalysed by aconitate hydratase 2 / 2-methylisocitrate dehydratase: acnB; aconitate hydratase A / 2-methylisocitrate dehydratase: acnA.
Step 5: (2S,3R)-3-Hydroxybutane-1,2,3-tricarboxylate <=> Succinate. (2S,3R)-3-Hydroxybutane-1,2,3-tricarboxylate <=> Pyruvate + Succinate (R00409, EC 4.1.3.30). Catalysed by isocitrate/methylisocitrate lyase: aceA.
Step 6: Succinate <=> Fumarate. Reaction R02164 (sdhA, sdhB, sdhC, sdhD, frdA, frdB, frdC, frdD), as in step 8 of module M00009.
Step 7: Fumarate <=> (S)-Malate. Reaction R01082 (fumD, AAHF05_07625, fumA, fumC), as in step 9 of module M00009.
Step 8: (S)-Malate <=> Oxaloacetate. Reaction R00342 (mdh), as in step 10 of module M00009. Alternatively: Reaction R00361 (mqo), as in step 10 of module M00009.

Purine degradation, xanthine => urea (module M00546, partly present):
Step 1: Xanthine <=> Urate. Reaction R02103 or R02107.
Step 2: Urate <=> 5-Hydroxyisourate. Urate + NADH + H+ + Oxygen <=> 5-Hydroxyisourate + NAD+ + H2O (R09514, EC 1.14.13.113). Catalysed by FAD-dependent urate hydroxylase: hpxO (AAHF05_07835).
Step 3: 5-Hydroxyisourate <=> 5-Hydroxy-2-oxo-4-ureido-2,5-dihydro-1H-imidazole-5-carboxylate. 5-Hydroxyisourate + H2O <=> 5-Hydroxy-2-oxo-4-ureido-2,5-dihydro-1H-imidazole-5-carboxylate (R06601, EC 3.5.2.17). Catalysed by 5-hydroxyisourate hydrolase: uraH (AAHF05_00270), uraH (AAHF05_07845).
Step 4: 5-Hydroxy-2-oxo-4-ureido-2,5-dihydro-1H-imidazole-5-carboxylate <=> (S)-Allantoin. 5-Hydroxy-2-oxo-4-ureido-2,5-dihydro-1H-imidazole-5-carboxylate <=> (S)-Allantoin + CO2 (R06604, EC 4.1.1.97). Catalysed by 2-oxo-4-hydroxy-4-carboxy-5-ureidoimidazoline decarboxylase: uraD (AAHF05_07840).
Step 5: (S)-Allantoin <=> Allantoate. (S)-Allantoin + H2O <=> Allantoate (R02425, EC 3.5.2.5). Catalysed by allantoinase: puuE (AAHF05_07870).
Step 6: Allantoate <=> Urea. Reaction R02422.

Cysteine biosynthesis, methionine => cysteine (module M00609, partly present):
Step 1: L-Methionine <=> S-Adenosyl-L-methionine. Reaction R00177 (metK), as in step 1 of module M00034.
Step 2: S-Adenosyl-L-methionine <=> S-Adenosyl-L-homocysteine. Reaction R10404.
Step 3: S-Adenosyl-L-homocysteine <=> S-Ribosyl-L-homocysteine. S-Adenosyl-L-homocysteine + H2O <=> S-Ribosyl-L-homocysteine + Adenine (R00194, EC 3.2.2.9). Catalysed by adenosylhomocysteine nucleosidase: mtnN.
Step 4: S-Ribosyl-L-homocysteine <=> L-Homocysteine. S-Ribosyl-L-homocysteine <=> (S)-4,5-Dihydroxypentane-2,3-dione + L-Homocysteine (R01291, EC 4.4.1.21). Catalysed by S-ribosylhomocysteine lyase: luxS (AAHF05_17530).
Step 5: L-Homocysteine <=> L-Cystathionine. Reaction R10305.
Step 6: L-Cystathionine <=> L-Cysteine. Reaction R01001 (AAHF05_09455), as in step 2 of module M00338.

Lysine degradation, bacteria, L-lysine => succinate (module M00956, partly present):
Step 1: L-Lysine <=> Cadaverine. L-Lysine <=> Cadaverine + CO2 (R00462, EC 4.1.1.18). Catalysed by lysine decarboxylase: AAHF05_04060, cadA (AAHF05_16830).
Step 2: Cadaverine <=> 5-Aminopentanal. Cadaverine + 2-Oxoglutarate <=> 5-Aminopentanal + L-Glutamate (R12214, EC 2.6.1.82). Catalysed by putrescine aminotransferase: ygjG (AAHF05_19445).
Step 3: 5-Aminopentanal <=> 5-Aminopentanoate. 5-Aminopentanal + NAD+ + H2O <=> 5-Aminopentanoate + NADH + H+ (R12215, EC 1.2.1.19). Catalysed by aminobutyraldehyde dehydrogenase: patD (AAHF05_11780).
Step 4: 5-Aminopentanoate <=> 5-Oxopentanoate. Reaction R02274.
Step 5: 5-Oxopentanoate <=> Glutarate. 5-Oxopentanoate + NAD+ + H2O <=> Glutarate + NADH + H+ (R02401, EC 1.2.1.20). Catalysed by succinate-semialdehyde dehydrogenase / glutarate-semialdehyde dehydrogenase: AAHF05_02775, AAHF05_20195.
Step 6: Glutarate + 2-Oxoglutarate <=> (S)-2-Hydroxyglutarate + Succinate. Reaction R12216.
Step 7: (S)-2-Hydroxyglutarate <=> 2-Oxoglutarate. Reaction R12217.

Adenine ribonucleotide degradation, AMP => Urate (module M00958, partly present):
Step 1: AMP <=> IMP. Reaction R00181.
Step 2: IMP <=> Inosine. IMP + H2O <=> Inosine + Orthophosphate (R01126, EC 3.1.3.5, 3.1.3.-). Catalysed by 5'-nucleotidase: nagD (AAHF05_05980); 5'/3'-nucleotidase: surE (AAHF05_17955); 5'-nucleotidase / UDP-sugar diphosphatase: ushA (AAHF05_05105); GMP/IMP 5'-nucleotidase: yrfG (AAHF05_20860).
Step 3: From the substrate of step 1: AMP <=> Adenosine. AMP + H2O <=> Adenosine + Orthophosphate (R00183, EC 3.1.3.5). Catalysed by 5'-nucleotidase: nagD; 5'/3'-nucleotidase: surE; 5'-nucleotidase / UDP-sugar diphosphatase: ushA.
Step 4: Adenosine <=> Inosine. Adenosine + H2O <=> Inosine + Ammonia (R01560, EC 3.5.4.4). Catalysed by adenosine deaminase: add (AAHF05_09755); purine-nucleoside/S-methyl-5'-thioadenosine phosphorylase / adenosine deaminase: yfiH.
Step 5: Inosine <=> Hypoxanthine. Inosine + Orthophosphate <=> Hypoxanthine + alpha-D-Ribose 1-phosphate (R01863, EC 2.4.2.1). Catalysed by purine-nucleoside phosphorylase: xapA (AAHF05_16150); purine-nucleoside phosphorylase: deoD (AAHF05_03085); purine-nucleoside/S-methyl-5'-thioadenosine phosphorylase / adenosine deaminase: yfiH; purine/pyrimidine-nucleoside phosphorylase: ppnP (AAHF05_04600).
Step 6: Hypoxanthine <=> Xanthine. Reaction R01768 or R01769.
Step 7: Xanthine <=> Urate. Reaction R02103 or R02107.

GABA (gamma-Aminobutyrate) shunt (module M00027, partly present):
Step 1: L-Glutamate <=> 4-Aminobutanoate. Reaction R00261.
Step 2: 4-Aminobutanoate <=> Succinate semialdehyde. 4-Aminobutanoate + 2-Oxoglutarate <=> Succinate semialdehyde + L-Glutamate (R01648, EC 2.6.1.19). Catalysed by 4-aminobutyrate aminotransferase: AAHF05_01390.
Step 3: Succinate semialdehyde <=> Succinate. Succinate semialdehyde + NAD+ + H2O <=> Succinate + NADH + H+ (R00713, EC 1.2.1.16, 1.2.1.24). Catalysed by succinate-semialdehyde dehydrogenase / glutarate-semialdehyde dehydrogenase: AAHF05_02775, AAHF05_20195; succinate-semialdehyde dehydrogenase: sad (AAHF05_10980). Alternatively: Succinate semialdehyde + NADP+ + H2O <=> Succinate + NADPH + H+ (R00714, EC 1.2.1.16, 1.2.1.79). Catalysed by succinate-semialdehyde dehydrogenase / glutarate-semialdehyde dehydrogenase: AAHF05_02775, AAHF05_20195; succinate-semialdehyde dehydrogenase: sad.

C1-unit interconversion, prokaryotes (module M00140, partly present):
Step 1: Tetrahydrofolate <=> 5,10-Methylenetetrahydrofolate. 5,10-Methylenetetrahydrofolate + Glycine + H2O <=> Tetrahydrofolate + L-Serine (R00945, EC 2.1.2.1). Catalysed by glycine hydroxymethyltransferase: glyA (AAHF05_16810).
Step 2: 5,10-Methylenetetrahydrofolate <=> 5,10-Methenyltetrahydrofolate. 5,10-Methylenetetrahydrofolate + NADP+ <=> 5,10-Methenyltetrahydrofolate + NADPH (R01220, EC 1.5.1.5). Catalysed by methylenetetrahydrofolate dehydrogenase (NADP+) / methenyltetrahydrofolate cyclohydrolase: folD (AAHF05_05235).
Step 3: 5,10-Methenyltetrahydrofolate <=> 10-Formyltetrahydrofolate. 5,10-Methenyltetrahydrofolate + H2O <=> 10-Formyltetrahydrofolate + H+ (R01655, EC 3.5.4.9). Catalysed by methylenetetrahydrofolate dehydrogenase (NADP+) / methenyltetrahydrofolate cyclohydrolase: folD.
Step 4: 10-Formyltetrahydrofolate <=> Tetrahydrofolate. Reaction R00943.

Isoleucine biosynthesis, pyruvate => 2-oxobutanoate (module M00535, partly present):
Step 1: Pyruvate <=> (R)-2-Methylmalate. Reaction R07399.
Step 2: (R)-2-Methylmalate <=> 2-Methylmaleate. (R)-2-Methylmalate <=> 2-Methylmaleate + H2O (R03896, EC 4.2.1.35). Catalysed by 3-isopropylmalate/(R)-2-methylmalate dehydratase large subunit: leuC; 3-isopropylmalate/(R)-2-methylmalate dehydratase small subunit: leuD.
Step 3: 2-Methylmaleate <=> D-erythro-3-Methylmalate. 2-Methylmaleate + H2O <=> D-erythro-3-Methylmalate (R03898, EC 4.2.1.35). Catalysed by 3-isopropylmalate/(R)-2-methylmalate dehydratase large subunit: leuC; 3-isopropylmalate/(R)-2-methylmalate dehydratase small subunit: leuD.
Step 4: D-erythro-3-Methylmalate <=> 2-Oxobutanoate. 2-Oxobutanoate + CO2 + NADH + H+ <=> D-erythro-3-Methylmalate + NAD+ (R00994, EC 1.1.1.85). Catalysed by 3-isopropylmalate dehydrogenase: leuB.

Guanine ribonucleotide degradation, GMP => Urate (module M00959, partly present):
Step 1: GMP <=> Guanosine. GMP + H2O <=> Guanosine + Orthophosphate (R01227, EC 3.1.3.5, 3.1.3.-). Catalysed by 5'-nucleotidase: nagD; 5'/3'-nucleotidase: surE; 5'-nucleotidase / UDP-sugar diphosphatase: ushA; GMP/IMP 5'-nucleotidase: yrfG.
Step 2: Guanosine <=> Guanine. Guanosine + Orthophosphate <=> Guanine + alpha-D-Ribose 1-phosphate (R02147, EC 2.4.2.1). Catalysed by purine-nucleoside phosphorylase: xapA; purine-nucleoside phosphorylase: deoD; purine-nucleoside/S-methyl-5'-thioadenosine phosphorylase / adenosine deaminase: yfiH; purine/pyrimidine-nucleoside phosphorylase: ppnP.
Step 3: Guanine <=> Xanthine. Guanine + H2O <=> Xanthine + Ammonia (R01676, EC 3.5.4.3). Catalysed by guanine deaminase: guaD (AAHF05_07850).
Step 4: Xanthine <=> Urate. Reaction R02103 or R02107.

GDP-DDmanHep biosynthesis, sedoheptulose-7P => GDP-DDmanHep (module M01028, partly present):
Step 1: Sedoheptulose 7-phosphate <=> D-glycero-alpha-D-manno-Heptose 7-phosphate (R09769, EC 5.3.1.28). Catalysed by D-sedoheptulose 7-phosphate isomerase: lpcA.
Step 2: D-glycero-alpha-D-manno-Heptose 7-phosphate <=> D-glycero-alpha-D-manno-Heptose 1,7-bisphosphate. Reaction R09770.
Step 3: D-glycero-alpha-D-manno-Heptose 1,7-bisphosphate <=> D-glycero-alpha-D-manno-Heptose 1-phosphate. D-glycero-alpha-D-manno-Heptose 1,7-bisphosphate + H2O <=> D-glycero-alpha-D-manno-Heptose 1-phosphate + Orthophosphate (R09771, EC 3.1.3.83). Catalysed by D-glycero-D-manno-heptose 1,7-bisphosphate phosphatase: gmhB.
Step 4: D-glycero-alpha-D-manno-Heptose 1-phosphate <=> GDP-D-glycero-alpha-D-manno-heptose. Reaction R09772.

Further reactions:
3-Hydroxypropionyl-CoA <=> Propenoyl-CoA. 3-Hydroxypropionyl-CoA <=> Propenoyl-CoA + H2O (R03045, EC 4.2.1.17). Catalysed by enoyl-CoA hydratase: paaF; 3-hydroxyacyl-CoA dehydrogenase / enoyl-CoA hydratase / 3-hydroxybutyryl-CoA epimerase: fadJ; 3-hydroxyacyl-CoA dehydrogenase / enoyl-CoA hydratase / 3-hydroxybutyryl-CoA epimerase / enoyl-CoA isomerase: fadB.
2-Hydroxymuconate <=> gamma-Oxalocrotonate (R03966, EC 5.3.2.6). Catalysed by 4-oxalocrotonate tautomerase: AAHF05_11620, pptA (AAHF05_11650).
Acetaldehyde <=> Acetyl-CoA. Acetaldehyde + CoA + NAD+ <=> Acetyl-CoA + NADH + H+ (R00228, EC 1.2.1.10). Catalysed by acetaldehyde dehydrogenase / alcohol dehydrogenase: adhE (AAHF05_12345).
2-Hydroxy-5-methyl-cis,cis-muconate <=> 2-Oxo-5-methyl-cis-muconate (R05389, EC 5.3.2.6). Catalysed by 4-oxalocrotonate tautomerase: AAHF05_11620, pptA.
3-Oxo-OPC8-CoA <=> OPC6-CoA. OPC6-CoA + Acetyl-CoA <=> CoA + 3-Oxo-OPC8-CoA (R07891, EC 2.3.1.16). Catalysed by acetyl-CoA acyltransferase: fadI, fadA.
3-Oxo-OPC6-CoA <=> OPC4-CoA. OPC4-CoA + Acetyl-CoA <=> CoA + 3-Oxo-OPC6-CoA (R07895, EC 2.3.1.16). Catalysed by acetyl-CoA acyltransferase: fadI, fadA.
3-Oxo-OPC4-CoA <=> (+)-7-Isojasmonic acid CoA. (+)-7-Isojasmonic acid CoA + Acetyl-CoA <=> CoA + 3-Oxo-OPC4-CoA (R07899, EC 2.3.1.16). Catalysed by acetyl-CoA acyltransferase: fadI, fadA.
trans-Anhydromevalonate 5-phosphate <=> Isopentenyl phosphate. trans-Anhydromevalonate 5-phosphate <=> Isopentenyl phosphate + CO2 (R12895, EC 4.1.1.126). Catalysed by flavin prenyltransferase: AAHF05_15470, AAHF05_17915.
L-Lysine <=> D-Lysine (R00460, EC 5.1.1.10). Catalysed by amino-acid racemase: AAHF05_18335.
Delta1-Piperideine-2-carboxylate <=> L-Pipecolate. L-Pipecolate + NADP+ <=> Delta1-Piperideine-2-carboxylate + NADPH + H+ (R02203, EC 1.5.1.21). Catalysed by delta1-piperideine-2-carboxylate reductase: AAHF05_02905.
2-Oxoadipate <=> (R)-2-Hydroxyglutarate. 2-Oxoadipate + Oxygen <=> (R)-2-Hydroxyglutarate + CO2 (R13011, EC 1.13.11.93). Catalysed by 2-oxoadipate dioxygenase/decarboxylase: AAHF05_10765.
Hydroxypyruvate <=> D-Glycerate. D-Glycerate + NAD+ <=> Hydroxypyruvate + NADH + H+ (R01388, EC 1.1.1.81). Catalysed by glyoxylate/hydroxypyruvate/2-ketogluconate reductase: ghrB (AAHF05_00945); glyoxylate/hydroxypyruvate reductase: ghrA (AAHF05_08330).
D-Glycerate <=> 2-Phospho-D-glycerate. D-Glycerate + ATP <=> 2-Phospho-D-glycerate + ADP (R08572, EC 2.7.1.165). Catalysed by glycerate 2-kinase: AAHF05_18085.
2-Phosphoglycolate <=> Glycolate. 2-Phosphoglycolate + H2O <=> Glycolate + Orthophosphate (R01334, EC 3.1.3.18). Catalysed by phosphoglycolate phosphatase: gph (AAHF05_20790).
Hydroxypyruvate <=> D-Glycerate. D-Glycerate + NADP+ <=> Hydroxypyruvate + NADPH + H+ (R01392, EC 1.1.1.79, 1.1.1.81). Catalysed by glyoxylate/hydroxypyruvate/2-ketogluconate reductase: ghrB; glyoxylate/hydroxypyruvate reductase: ghrA.
Uridine <=> alpha-D-Ribose 1-phosphate. Uridine + Orthophosphate <=> Uracil + alpha-D-Ribose 1-phosphate (R01876, EC 2.4.2.2, 2.4.2.3). Catalysed by uridine phosphorylase: udp (AAHF05_21405); purine/pyrimidine-nucleoside phosphorylase: ppnP.
D-Xylulose <=> D-Xylulose 5-phosphate. ATP + D-Xylulose <=> ADP + D-Xylulose 5-phosphate (R01639, EC 2.7.1.17). Catalysed by xylulokinase: xylB (AAHF05_00880).
3,4-Dihydroxy-L-phenylalanine <=> 4,5-seco-Dopa. 3,4-Dihydroxy-L-phenylalanine + Oxygen <=> 4,5-seco-Dopa (R08836, EC 1.13.11.-). Catalysed by 4,5-DOPA dioxygenase extradiol: ygiD (AAHF05_19235).
Coproporphyrin III <=> Fe-coproporphyrin III. Fe-coproporphyrin III + 2 H+ <=> Coproporphyrin III + Fe2+ (R11329, EC 4.99.1.9). Catalysed by protoporphyrin/coproporphyrin ferrochelatase: hemH.
L-Leucine <=> 4-Methyl-2-oxopentanoate. L-Leucine + 2-Oxoglutarate <=> 4-Methyl-2-oxopentanoate + L-Glutamate (R01090, EC 2.6.1.42). Catalysed by branched-chain amino acid aminotransferase: ilvE.
Oxaloacetate <=> L-Aspartate. L-Aspartate + 2-Oxoglutarate <=> Oxaloacetate + L-Glutamate (R00355, EC 2.6.1.1). Catalysed by aspartate aminotransferase: aspC.
Pyruvate <=> L-Alanine. L-Alanine + 2-Oxoglutarate <=> Pyruvate + L-Glutamate (R00258, EC 2.6.1.2). Catalysed by alanine-synthesizing transaminase: alaA (AAHF05_15325).
N-Acetyl-L-citrulline <=> L-Citrulline. N-Acetyl-L-citrulline + H2O <=> Acetate + L-Citrulline (R09107, EC 3.5.1.16). Catalysed by acetylornithine deacetylase: argE.
Anthraniloyl-CoA <=> 2-Methylquinolin-4-ol. Anthraniloyl-CoA + 2 Malonyl-CoA <=> 2-Methylquinolin-4-ol + 3 CO2 + 3 CoA (R12049, EC 2.3.1.-). Catalysed by acyl carrier protein: acpP (AAHF05_08625).
Indoleglycerol phosphate <=> Indole. Indoleglycerol phosphate <=> Indole + D-Glyceraldehyde 3-phosphate (R02340, EC 4.2.1.20). Catalysed by tryptophan synthase alpha chain: trpA; tryptophan synthase beta chain: trpB.
Acetate <=> Acetyl-CoA. ATP + Acetate + CoA <=> AMP + Diphosphate + Acetyl-CoA (R00235, EC 6.2.1.1). Catalysed by acetyl-CoA synthetase: acs (AAHF05_01655).
CO2 <=> Formate. CO2 + Hydrogen <=> Formate (R12754, EC 1.17.98.5). Catalysed by formate dehydrogenase (hydrogenase) / hydrogen-dependent carbon dioxide reductase: fdhF (AAHF05_01675), fdhF (AAHF05_09380).
5,10-Methylenetetrahydrofolate <=> 5-Methyltetrahydrofolate. 5-Methyltetrahydrofolate + NAD+ <=> 5,10-Methylenetetrahydrofolate + NADH + H+ (R07168, EC 1.5.1.54). Catalysed by methylenetetrahydrofolate reductase (NADH): metF (AAHF05_21860).
Thiamin monophosphate <=> Thiamine. Thiamin monophosphate + H2O <=> Thiamine + Orthophosphate (R02135, EC 3.1.3.1, 3.1.3.100). Catalysed by alkaline phosphatase: phoA; ribosome biogenesis GTPase / thiamine phosphate phosphatase: rsgA (AAHF05_01990).
2-trans,6-trans-Farnesal <=> Farnesoic acid. 2-trans,6-trans-Farnesal + NAD+ + H2O <=> Farnesoic acid + NADH + H+ (R08146, EC 1.2.1.3). Catalysed by aldehyde dehydrogenase (NAD+): AAHF05_02690.
3-Ureidopropionate <=> beta-Alanine. 3-Ureidopropionate + H2O <=> beta-Alanine + CO2 + Ammonia (R00905, EC 3.5.1.6). Catalysed by beta-ureidopropionase / N-carbamoyl-L-amino-acid hydrolase: AAHF05_11540.
(R)-3-Ureidoisobutyrate <=> (R)-3-Amino-2-methylpropanoate. (R)-3-Ureidoisobutyrate + H2O <=> (R)-3-Amino-2-methylpropanoate + CO2 + Ammonia (R04666, EC 3.5.1.6). Catalysed by beta-ureidopropionase / N-carbamoyl-L-amino-acid hydrolase: AAHF05_11540.
L-Threonine <=> 2-Oxobutanoate. L-Threonine <=> 2-Oxobutanoate + Ammonia (R00996, EC 4.3.1.19). Catalysed by threonine dehydratase: tdcB (AAHF05_19625), ilvA (AAHF05_21665).
(Gal)1 (GlcNAc)2 (S)1 <=> (Gal)1 (GlcNAc)1 (S)1. G13074 + H2O <=> G01391 + N-Acetyl-D-glucosamine (R07809, EC 3.2.1.52). Catalysed by hexosaminidase: AAHF05_02430.
(Gal)1 (GlcNAc)2 (S)2 <=> (Gal)1 (GlcNAc)1 (S)1. G13073 + H2O <=> G01391 + N-Acetyl-D-glucosamine 6-sulfate (R07810, EC 3.2.1.52). Catalysed by hexosaminidase: AAHF05_02430.
7,8-Dihydroneopterin 3'-triphosphate <=> 6-Pyruvoyltetrahydropterin. 7,8-Dihydroneopterin 3'-triphosphate <=> 6-Pyruvoyltetrahydropterin + Triphosphate (R04286, EC 4.2.3.12). Catalysed by 6-pyruvoyltetrahydropterin/6-carboxytetrahydropterin synthase: queD.
Ammonia <=> L-Glutamine. ATP + L-Glutamate + Ammonia <=> ADP + Orthophosphate + L-Glutamine (R00253, EC 6.3.1.2). Catalysed by glutamine synthetase: glnA (AAHF05_22150).
(2R)-3-Sulfolactate <=> 3-Sulfopyruvate. (2R)-3-Sulfolactate + NAD+ <=> 3-Sulfopyruvate + NADH + H+ (R07136, EC 1.1.1.37). Catalysed by malate dehydrogenase: mdh.
L-Aspartate 4-semialdehyde <=> L-2,4-Diaminobutanoate. L-Glutamate + L-Aspartate 4-semialdehyde <=> 2-Oxoglutarate + L-2,4-Diaminobutanoate (R06977, EC 2.6.1.76). Catalysed by diaminobutyrate-2-oxoglutarate transaminase: AAHF05_14730.
3-Oxopropanoate <=> Acetyl-CoA. 3-Oxopropanoate + CoA + NAD+ <=> Acetyl-CoA + CO2 + NADH + H+ (R00705, EC 1.2.1.18, 1.2.1.27). Catalysed by malonate-semialdehyde dehydrogenase (acetylating) / methylmalonate-semialdehyde dehydrogenase: AAHF05_16545.
3-Oxopropanoate <=> Acetyl-CoA. 3-Oxopropanoate + CoA + NADP+ <=> Acetyl-CoA + CO2 + NADPH + H+ (R00706, EC 1.2.1.18). Catalysed by malonate-semialdehyde dehydrogenase (acetylating) / methylmalonate-semialdehyde dehydrogenase: AAHF05_16545.
O-Phospho-L-homoserine <=> L-Threonine. O-Phospho-L-homoserine + H2O <=> L-Threonine + Orthophosphate (R01466, EC 4.2.3.1). Catalysed by threonine synthase: thrC (AAHF05_03205).
Reduced FMN <=> FMN. Reduced FMN + NAD+ <=> FMN + NADH + H+ (R05705, EC 1.5.1.36, 1.5.1.41). Catalysed by flavin reductase (NADH): AAHF05_02810; NAD(P)H-flavin reductase: fre (AAHF05_21350).
Acetoacetate <=> (R)-3-Hydroxybutanoate. (R)-3-Hydroxybutanoate + NAD+ <=> Acetoacetate + NADH + H+ (R01361, EC 1.1.1.30). Catalysed by 3-hydroxybutyrate dehydrogenase: AAHF05_09260.
1-Dephospho-KDO2-lipid A <=> 1-PEtN-KDO2-lipid A. Phosphatidylethanolamine + 1-Dephospho-KDO2-lipid A <=> Diacylglycerol + 1-PEtN-KDO2-lipid A (R12202, EC 2.7.8.43). Catalysed by lipid A ethanolaminephosphotransferase: eptA (AAHF05_09615), AAHF05_23615.
L-Serine <=> Pyruvate. L-Serine <=> Pyruvate + Ammonia (R00220, EC 4.3.1.17, 4.3.1.19). Catalysed by L-serine dehydratase: sdaA (AAHF05_12965), AAHF05_18140; threonine dehydratase: tdcB, ilvA.
3-Aminopropanal <=> beta-Alanine. 3-Aminopropanal + NAD+ + H2O <=> beta-Alanine + NADH + H+ (R00904, EC 1.2.1.3). Catalysed by aldehyde dehydrogenase (NAD+): AAHF05_02690.
8-Amino-7-(carboxyamino)nonanoate <=> Dethiobiotin. 8-Amino-7-(carboxyamino)nonanoate + ATP <=> Dethiobiotin + ADP + Orthophosphate (R12934, EC 6.3.3.3). Catalysed by dethiobiotin synthetase: bioD.
